One subsystem of bg11-EX_photon_e:127.48-control_30Context_Model (extrevaro/e-merlin), a genome-scale metabolic model of an organism or community that the file does not name: 1 reaction.
The model file names no subsystems; reactions are grouped by the subsystem or pathway that their identifiers have in BiGG, VMH, KEGG or MetaCyc, so a group may be only a fragment of its pathway.

Boundary reactions, cytosol, both ways: N1-(alpha-D-ribosyl)-5,6-dimethylbenzimidazole.

Subsystem: Intracellular source/sink